iYALi4_balanced (jdtibochab/sensitivityAnalysis): Transport, vacuole
Organism: Yarrowia lipolytica CLIB122
22 reactions and 9 genes.

1. glutathione transport
   Reduced glutathione [cytosol] => Reduced glutathione [vacuole]
   Genes: YALI0E25069g or YALI0F12089g Closed in the default model.

2. glycogen vacuolar 'transport' via autophagy
   Glycogen [cytosol] => Glycogen [vacuole] Closed in the default model.

3. L-aspartate transport
   H+ [vacuole] + L-Aspartate [vacuole] => H+ [cytosol] + L-Aspartate [cytosol]
   Genes: YALI0D11836g Closed in the default model.

4. L-glutamate transport
   H+ [vacuole] + L-Glutamate [vacuole] => H+ [cytosol] + L-Glutamate [cytosol]
   Genes: YALI0D11836g Closed in the default model.

5. putrescine transport
   Putrescine [cytosol] + H+ [vacuole] => H+ [cytosol] + Putrescine [vacuole]
   Genes: YALI0A15576g or YALI0F07062g Closed in the default model.

6. spermidine transport
   Spermidine [cytosol] + H+ [vacuole] => H+ [cytosol] + Spermidine [vacuole]
   Genes: YALI0A15576g or YALI0F07062g Closed in the default model.

7. spermine transport
   Spermine [cytosol] + H+ [vacuole] => H+ [cytosol] + Spermine [vacuole]
   Genes: YALI0B21142g or YALI0A15576g or YALI0F07062g Closed in the default model.

8. glucose transport, vacuolar
   D-Glucose [cytosol] => D-Glucose [vacuole] Closed in the default model.

9. H+ diffusion
   H+ [cytosol] => H+ [vacuole] Closed in the default model.

10. phosphate transport
   Phosphate [cytosol] => Phosphate [vacuole] Closed in the default model.

11. trehalose vacuolar transport
   Trehalose [cytosol] => Trehalose [vacuole] Closed in the default model.

12. water diffusion
   H2O [cytosol] => H2O [vacuole] Closed in the default model.

13. L-asparagine transport
   L-Asparagine [cytosol] + H+ [vacuole] => H+ [cytosol] + L-Asparagine [vacuole]
   Genes: YALI0F30063g Closed in the default model.

14. L-aspartate transport
   H+ [vacuole] + L-Asparagine [vacuole] => H+ [cytosol] + L-Asparagine [cytosol]
   Genes: YALI0E10637g Closed in the default model.

15. L-glutamine transport
   L-Glutamine [cytosol] + H+ [vacuole] => H+ [cytosol] + L-Glutamine [vacuole]
   Genes: YALI0F30063g Closed in the default model.

16. L-glutamine transport
   H+ [vacuole] + L-Glutamine [vacuole] => H+ [cytosol] + L-Glutamine [cytosol]
   Genes: YALI0E10637g Closed in the default model.

17. L-isoleucine transport
   L-Isoleucine [cytosol] + H+ [vacuole] => H+ [cytosol] + L-Isoleucine [vacuole]
   Genes: YALI0F30063g

18. L-isoleucine transport
   H+ [vacuole] + L-Isoleucine [vacuole] => H+ [cytosol] + L-Isoleucine [cytosol]
   Genes: YALI0E10637g Closed in the default model.

19. L-leucine transport, vacuoluar
   L-Leucine [cytosol] + H+ [vacuole] => H+ [cytosol] + L-Leucine [vacuole]
   Genes: YALI0F30063g Closed in the default model.

20. L-leucine transport, vacuoluar
   H+ [vacuole] + L-Leucine [vacuole] => H+ [cytosol] + L-Leucine [cytosol]
   Genes: YALI0E10637g Closed in the default model.

21. L-tyrosine transport
   L-Tyrosine [cytosol] + H+ [vacuole] => H+ [cytosol] + L-Tyrosine [vacuole]
   Genes: YALI0E18095g or YALI0F30063g Closed in the default model.

22. L-tyrosine transport
   H+ [vacuole] + L-Tyrosine [vacuole] => H+ [cytosol] + L-Tyrosine [cytosol]
   Genes: YALI0E10637g Closed in the default model.

Genes: YALI0E25069g, YALI0F12089g, YALI0F30063g, YALI0E10637g, YALI0D11836g, YALI0E18095g, YALI0A15576g, YALI0F07062g, YALI0B21142g